Cofactor and Prosthetic Group Biosynthesis in an organism or community that the file does not name
Subsystem of SRR9220552.asm1 (Gibbons-Lab/2021_microbiome_course_data), a genome-scale metabolic model of an organism or community that the file does not name. It holds 97 reactions and 69 genes.
The model file names no subsystems; reactions are grouped by the subsystem or pathway that their identifiers have in BiGG, VMH, KEGG or MetaCyc, so a group may be only a fragment of its pathway.

reaction | equation | compartment | EC | gene rule | PMID
ADCS: 4-amino-4-deoxychorismate synthase | Chorismate + L-Glutamine => 4-amino-4-deoxychorismate + L-Glutamate | cytosol | 2.6.1.85 | k141_20_51 or k141_33_943 or (k141_20_51 and k141_33_943) | -
ADCL: 4-aminobenzoate synthase | 4-amino-4-deoxychorismate => 4-Aminobenzoate + H+ + Pyruvate | cytosol | 4.1.3.38 | k141_20_51 or k141_33_699 | -
DHPS2: Dihydropteroate synthase | 4-Aminobenzoate + 6-hydroxymethyl-dihydropterin pyrophosphate => Dihydropteroate + Diphosphate | cytosol | 2.5.1.15 | k141_33_368 | -
DHFS: Dihydrofolate synthase | ATP + Dihydropteroate + L-Glutamate => ADP + 7,8-Dihydrofolate + H+ + Phosphate | cytosol | 6.3.2.12, 6.3.2.17 | k141_33_1146 | -
DHFR: Dihydrofolate reductase | 7,8-Dihydrofolate + H+ + NADPH <=> NADP+ + 5,6,7,8-Tetrahydrofolate | cytosol | 1.5.1.3 | k141_33_345 or k141_33_346 or k141_33_368 | -
DXPS: 1-deoxy-D-xylulose 5-phosphate synthase | Glyceraldehyde 3-phosphate + H+ + Pyruvate => CO2 + 1-deoxy-D-xylulose 5-phosphate | cytosol | 2.2.1.7 | k141_33_468 | -
DXPRIi: 1-deoxy-D-xylulose reductoisomerase | 1-deoxy-D-xylulose 5-phosphate + H+ + NADPH => 2-C-methyl-D-erythritol 4-phosphate + NADP+ | cytosol | 1.1.1.267 | k141_33_1228 | -
MEPCT: 2-C-methyl-D-erythritol 4-phosphate cytidylyltransferase | 2-C-methyl-D-erythritol 4-phosphate + CTP + H+ => 4-(cytidine 5'-diphospho)-2-C-methyl-D-erythritol + Diphosphate | cytosol | 2.7.7.60 | k141_33_203 | -
CDPMEK: 4-(cytidine 5'-diphospho)-2-C-methyl-D-erythritol kinase | 4-(cytidine 5'-diphospho)-2-C-methyl-D-erythritol + ATP => 2-phospho-4-(cytidine 5'-diphospho)-2-C-methyl-D-erythritol + ADP + H+ | cytosol | 2.7.1.148 | k141_20_6 | -
MECDPS: 2-C-methyl-D-erythritol 2,4-cyclodiphosphate synthase | 2-phospho-4-(cytidine 5'-diphospho)-2-C-methyl-D-erythritol => 2-C-methyl-D-erythritol 2,4-cyclodiphosphate + CMP | cytosol | 4.6.1.12 | k141_33_655 | -
MECDPDH2: 2C-methyl-D-erythritol 2,4 cyclodiphosphate dehydratase | 2-C-methyl-D-erythritol 2,4-cyclodiphosphate + NADH => 1-hydroxy-2-methyl-2-(E)-butenyl 4-diphosphate + H2O + NAD+ | cytosol | - | k141_33_1227 | -
DMPPS: 1-hydroxy-2-methyl-2-(E)-butenyl 4-diphosphate reductase (dmpp) | 1-hydroxy-2-methyl-2-(E)-butenyl 4-diphosphate + H+ + NADH => Dimethylallyl diphosphate + H2O + NAD+ | cytosol | 1.17.1.2 | k141_33_1140 or k141_33_660 | -
DMATT: Dimethylallyltranstransferase | Dimethylallyl diphosphate + Isopentenyl diphosphate => Geranyl diphosphate + Diphosphate | cytosol | 2.5.1.1 | k141_33_1080 | -
GRTT: Geranyltranstransferase | Geranyl diphosphate + Isopentenyl diphosphate => Farnesyl diphosphate + Diphosphate | cytosol | 2.5.1.10 | k141_33_1080 or k141_33_1224 | -
OCTDPS: Octaprenyl pyrophosphate synthase | Farnesyl diphosphate + 5 Isopentenyl diphosphate => All-trans-Octaprenyl diphosphate + 5 Diphosphate | cytosol | 2.5.1.90 | k141_33_1080 | -
DHNAOT: 1,4-dihydroxy-2-naphthoate octaprenyltransferase | 1,4-Dihydroxy-2-naphthoate + All-trans-Octaprenyl diphosphate => 2-Demethylmenaquinone 8 + CO2 + H+ + Diphosphate | cytosol | - | k141_33_334 | -
AMMQT8_2: S-adenosylmethione:2-demethylmenaquinone methyltransferase | 2-Demethylmenaquinone 8 + S-Adenosyl-L-methionine => S-Adenosyl-L-homocysteine + H+ + Menaquinone 8 | cytosol | - | - | -
DHNAOT4: 1,4-dihydroxy-2-naphthoate octaprenyltransferase | 1,4-Dihydroxy-2-naphthoate + H+ + All-trans-Octaprenyl diphosphate => 2-Demethylmenaquinol 8 + CO2 + Diphosphate | cytosol | 2.5.1.74 | k141_33_334 | -
HBZOPT: Hydroxybenzoate octaprenyltransferase | 4-Hydroxybenzoate + All-trans-Octaprenyl diphosphate => 3-Octaprenyl-4-hydroxybenzoate + Diphosphate | cytosol | 2.5.1.39 | - | -
OPHBDC: Octaprenyl-hydroxybenzoate decarboxylase | 3-Octaprenyl-4-hydroxybenzoate + H+ => 2-Octaprenylphenol + CO2 | cytosol | 4.1.1.98 | - | -
OPHHX: 2-Octaprenylphenol hydroxylase | 2-Octaprenylphenol + 0.5 O2 => 2-Octaprenyl-6-hydroxyphenol | cytosol | - | k141_33_43 | -
UDCPDPS: Undecaprenyl diphosphate synthase | Farnesyl diphosphate + 8 Isopentenyl diphosphate + H+ => 8 Diphosphate + Undecaprenyl diphosphate | cytosol | 2.5.1.31 | k141_33_1224 or (k141_33_1080 and k141_33_1224) | -
IPDPS: 1-hydroxy-2-methyl-2-(E)-butenyl 4-diphosphate reductase (ipdp) | 1-hydroxy-2-methyl-2-(E)-butenyl 4-diphosphate + H+ + NADH => H2O + Isopentenyl diphosphate + NAD+ | cytosol | 1.17.1.2 | k141_33_1140 or k141_33_660 | -
THZPSN: Thiazole phosphate synthesis | ATP + L-Cysteine + 1-deoxy-D-xylulose 5-phosphate + L-Tyrosine => 4-Hydroxy-benzyl alcohol + 4-Methyl-5-(2-phosphoethyl)-thiazole + L-Alanine + AMP + CO2 + H2O + H+ + Diphosphate | cytosol | - | k141_33_710 or k141_33_8 or k141_33_9 or (k141_33_710 and k141_33_9) or (k141_33_10 and k141_33_710 and k141_33_8) | -
TMPPP: Thiamine-phosphate diphosphorylase | 2-Methyl-4-amino-5-hydroxymethylpyrimidine diphosphate + 4-Methyl-5-(2-phosphoethyl)-thiazole + H+ => Diphosphate + Thiamin monophosphate | cytosol | 2.5.1.3 | k141_33_1215 or k141_33_1216 or k141_33_771 | -
TMPK: Thiamine-phosphate kinase | ATP + Thiamin monophosphate => ADP + Thiamine diphosphate | cytosol | 2.7.4.16 | - | -
TDP: Thiamin pyrophosphatase | H2O + Thiamine diphosphate => H+ + Phosphate + Thiamin monophosphate | cytosol | 3.6.1.-, 3.6.1.15 | k141_33_161 | -
ALATA_L2: Alanine transaminase | L-Alanine + Pyridoxal 5'-phosphate => Pyridoxamine 5'-phosphate + Pyruvate | cytosol | - | k141_33_960 | -
HYPOE: Hypothetical enyme | H2O + Pyridoxamine 5'-phosphate => Phosphate + Pyridoxamine | cytosol | 3.1.3.74 | - | -
PYDAMK: Pyridoxamine kinase | ATP + Pyridoxamine => ADP + H+ + Pyridoxamine 5'-phosphate | cytosol | 2.7.1.35 | k141_33_572 | -
GLUTRS: Glutamyl-tRNA synthetase | ATP + L-Glutamate + TRNA (Glu) => AMP + L-Glutamyl-tRNA(Glu) + Diphosphate | cytosol | 6.1.1.17, 6.1.1.24 | k141_33_118 | -
GLUTRR: Glutamyl-tRNA reductase | L-Glutamyl-tRNA(Glu) + H+ + NADPH => L-Glutamate 1-semialdehyde + NADP+ + TRNA (Glu) | cytosol | 1.2.1.70 | - | -
G1SAT: Glutamate-1-semialdehyde aminotransferase | L-Glutamate 1-semialdehyde <=> 5-Amino-4-oxopentanoate | cytosol | 5.4.3.8 | k141_33_315 | -
PPBNGS: Porphobilinogen synthase | 2 5-Amino-4-oxopentanoate => 2 H2O + H+ + Porphobilinogen | cytosol | 4.2.1.24 | - | -
HMBS: Hydroxymethylbilane synthase | H2O + 4 Porphobilinogen => Hydroxymethylbilane + 4 Ammonium | cytosol | 2.5.1.61, 4.3.1.8 | - | -
UPP3S: Uroporphyrinogen-III synthase | Hydroxymethylbilane => H2O + Uroporphyrinogen III | cytosol | 4.2.1.75 | - | -
UPPDC1: Uroporphyrinogen decarboxylase (uroporphyrinogen III) | 4 H+ + Uroporphyrinogen III => 4 CO2 + Coproporphyrinogen III | cytosol | 4.1.1.37 | - | -
CPPPGO: Coproporphyrinogen oxidase (O2 required) | Coproporphyrinogen III + 2 H+ + O2 => 2 CO2 + 2 H2O + Protoporphyrinogen IX | cytosol | 1.3.3.3 | k141_33_748 | -
PPPGO: Protoporphyrinogen oxidase (aerobic) | 1.5 O2 + Protoporphyrinogen IX => 3 H2O + Protoporphyrin | cytosol | 1.3.3.4 | - | -
FCLT: Ferrochelatase | Fe2+ + Protoporphyrin => 2 H+ + Protoheme | cytosol | 4.99.1.1 | - | -
CPPPGO2: Oxygen Independent coproporphyrinogen-III oxidase | 2 S-Adenosyl-L-methionine + Coproporphyrinogen III => 2 CO2 + 2 5'-Deoxyadenosine + 2 L-Methionine + Protoporphyrinogen IX | cytosol | 1.3.98.3, 1.3.99.22 | k141_33_748 | -
5DOAN: 5'-deoxyadenosine nuclosidase | 5'-Deoxyadenosine + H2O => 5'-deoxyribose + Adenine | cytosol | - | - | -
PYDXS: Pyridoxal 5-phosphate synthase | Glyceraldehyde 3-phosphate + L-Glutamine + D-Ribulose 5-phosphate <=> L-Glutamate + 3 H2O + H+ + Phosphate + Pyridoxal 5'-phosphate | cytosol | 4.3.3.6 | k141_14_69 or (k141_14_69 and k141_14_70) | -
ALATA_D2: D-alanine transaminase | D-Alanine + Pyridoxal 5'-phosphate => Pyridoxamine 5'-phosphate + Pyruvate | cytosol | - | k141_33_960 | -
AMPMS2: 4-amino-2-methyl-5-phosphomethylpyrimidine synthetase | 5-amino-1-(5-phospho-D-ribosyl)imidazole + H2O + NAD+ => 4-Amino-2-methyl-5-phosphomethylpyrimidine + 2 Formate + 3 H+ + NADH | cytosol | - | k141_33_771 | -
PMPK: Phosphomethylpyrimidine kinase | 4-Amino-2-methyl-5-phosphomethylpyrimidine + ATP => 2-Methyl-4-amino-5-hydroxymethylpyrimidine diphosphate + ADP | cytosol | 2.7.4.7 | k141_33_1216 or k141_33_572 | -
FPRA: R01195 | Reduced ferredoxin + H+ + NADP+ => Oxidized ferredoxin + NADPH | cytosol | - | k141_20_70 | -
GDPDPK: GDP diphosphokinase | ATP + GDP => AMP + H+ + Guanosine 3',5'-bis(diphosphate) | cytosol | 2.7.6.5 | k141_33_1066 or k141_33_1096 | -
PPGPPDP: Guanosine-3',5'-bis(diphosphate) 3'-diphosphatase | H2O + Guanosine 3',5'-bis(diphosphate) => GDP + Diphosphate | cytosol | 3.1.7.2 | k141_33_1066 or k141_33_1096 | -
GTHOr: Glutathione oxidoreductase | Oxidized glutathione + H+ + NADPH <=> 2 Reduced glutathione + NADP+ | cytosol | 1.8.1.7 | - | -
GTHRDHpp: Glutathione hydralase (periplasmic) | Reduced glutathione + H2O => Cys Gly + L-Glutamate | periplasm | 3.4.19.13 | - | -
GTPCI: GTP cyclohydrolase I | GTP + H2O => 2-Amino-4-hydroxy-6-(erythro-1,2,3-trihydroxypropyl)dihydropteridine triphosphate + Formate + H+ | cytosol | 3.5.4.16 | k141_33_367 | -
DNTPPA: Dihydroneopterin triphosphate pyrophosphatase | 2-Amino-4-hydroxy-6-(erythro-1,2,3-trihydroxypropyl)dihydropteridine triphosphate + H2O => Dihydroneopterin monophosphate + H+ + Diphosphate | cytosol | 3.6.1.67 | k141_15_22 or k141_33_440 or k141_6_2 | -
DNMPPA: Dihydroneopterin monophosphate dephosphorylase | Dihydroneopterin monophosphate + H2O => Dihydroneopterin + Phosphate | cytosol | 3.6.1.- | k141_15_22 or k141_27_21 or k141_33_440 or k141_6_2 | -
DHNPA2r: Dihydroneopterin aldolase reversible | Dihydroneopterin <=> 6-hydroxymethyl dihydropterin + Glycolaldehyde | cytosol | 4.1.2.25 | k141_33_369 | -
HPPK2: 6-hydroxymethyl-dihydropterin pyrophosphokinase | 6-hydroxymethyl dihydropterin + ATP => 6-hydroxymethyl-dihydropterin pyrophosphate + AMP + H+ | cytosol | 2.7.6.3 | k141_33_368 or k141_33_369 | -
GTPDPK: GTP diphosphokinase | ATP + GTP => AMP + Guanosine 3'-diphosphate 5'-triphosphate + H+ | cytosol | 2.7.6.5 | k141_33_1066 or k141_33_1096 | -
GDPTPDP: Guanosine 3'-diphosphate 5'-triphosphate 3'-diphosphatase | Guanosine 3'-diphosphate 5'-triphosphate + H2O => GTP + Diphosphate | cytosol | 3.1.7.2 | k141_33_1066 | -
GTPDPDP: Guanosine-5'-triphosphate,3'-diphosphate diphosphatase | Guanosine 3'-diphosphate 5'-triphosphate + H2O => H+ + Phosphate + Guanosine 3',5'-bis(diphosphate) | cytosol | 3.6.1.11, 3.6.1.40 | k141_25_9 or k141_33_633 | -
HETZK: Hydroxyethylthiazole kinase | 4-Methyl-5-(2-hydroxyethyl)-thiazole + ATP => 4-Methyl-5-(2-phosphoethyl)-thiazole + ADP + H+ | cytosol | 2.7.1.50 | k141_33_1214 | -
HMPK1: Hydroxymethylpyrimidine kinase (ATP) | 4-Amino-5-hydroxymethyl-2-methylpyrimidine + ATP => 4-Amino-2-methyl-5-phosphomethylpyrimidine + ADP + H+ | cytosol | 2.7.1.49 | k141_33_1216 | -
ICHORS: Isochorismate synthase | Chorismate <=> Isochorismate | cytosol | 5.4.4.2 | - | -
LIPAMPL: Lipoyl-adenylate protein ligase | Lipoyl-AMP => AMP + Lipoate (protein bound) | cytosol | - | k141_14_153 | -
LTHRK: L threonine kinase | ATP + L-Threonine => ADP + H+ + L-Threonine O-3-phosphate | cytosol | 2.7.1.177 | k141_20_52 | -
NADDP: NAD diphosphatase | H2O + NAD+ => AMP + 2 H+ + NMN | cytosol | 3.6.1.22, 3.6.1.9 | k141_14_147 or k141_33_1018 | -
NMNAT: Nicotinamide-nucleotide adenylyltransferase | ATP + H+ + NMN => NAD+ + Diphosphate | cytosol | 2.7.7.1, 2.7.7.18 | k141_33_957 | -
NADK: NAD kinase | ATP + NAD+ => ADP + H+ + NADP+ | cytosol | 2.7.1.23 | k141_33_981 | -
NADS1: NAD synthase (nh3) | ATP + Deamino-NAD+ + Ammonium => AMP + H+ + NAD+ + Diphosphate | cytosol | 6.3.1.5, 6.3.5.1 | k141_33_1052 | -
NNAM: Nicotinamidase | H2O + Nicotinamide => Nicotinate + Ammonium | cytosol | 3.5.1.19 | k141_33_877 | -
NAMNPP: Nicotinic acid mononucleotide pyrophosphorylase | ATP + H2O + Nicotinate + 5-Phospho-alpha-D-ribose 1-diphosphate => ADP + Nicotinate D-ribonucleotide + Phosphate + Diphosphate | cytosol | 6.3.4.21 | k141_33_163 | -
PDBL_3 | Dihydroxyacetone phosphate + L-Glutamine + D-Ribulose 5-phosphate => L-Glutamate + 3 H2O + H+ + Phosphate + Pyridoxal 5'-phosphate | cytosol | - | k141_14_69 and k141_14_70 | -
PDBL_4 | Dihydroxyacetone phosphate + L-Glutamine + Alpha-D-Ribose 5-phosphate => L-Glutamate + 3 H2O + H+ + Phosphate + Pyridoxal 5'-phosphate | cytosol | - | k141_14_69 and k141_14_70 | -
PYDXNK: Pyridoxine kinase | ATP + Pyridoxine => ADP + H+ + Pyridoxine 5'-phosphate | cytosol | 2.7.1.35 | k141_33_572 | -
PDX5PO2: Pyridoxine 5'-phosphate oxidase (anaerboic | NAD+ + Pyridoxine 5'-phosphate => H+ + NADH + Pyridoxal 5'-phosphate | cytosol | - | - | -
RBFK: Riboflavin kinase | ATP + Riboflavin C17H20N4O6 => ADP + FMN C17H19N4O9P + H+ | cytosol | 2.7.1.26 | k141_33_296 | -
FMNAT: FMN adenylyltransferase | ATP + FMN C17H19N4O9P + H+ => FAD + Diphosphate | cytosol | 2.7.7.2 | k141_33_296 | -
SUCBZS: O-succinylbenzoate-CoA synthase | 2-Succinyl-6-hydroxy-2,4-cyclohexadiene-1-carboxylate => H2O + O-Succinylbenzoate | cytosol | 4.2.1.113 | - | -
SUCBZL: O-succinylbenzoate-CoA ligase | ATP + CoA + O-Succinylbenzoate => AMP + Diphosphate + O-Succinylbenzoyl-CoA | cytosol | 6.2.1.26 | k141_33_721 | -
NPHS: Naphthoate synthase | O-Succinylbenzoyl-CoA => CoA + 1,4-Dihydroxy-2-naphthoate | cytosol | 4.1.3.36 | - | -
TYRL: Tyrosine lyase | S-Adenosyl-L-methionine + NADPH + L-Tyrosine => P-Cresol + 5'-Deoxyadenosine + Dehydroglycine + H+ + L-Methionine + NADP+ | cytosol | 4.1.99.19 | k141_33_8 | -
ASP1DC: Aspartate 1-decarboxylase | L-Aspartate + H+ => Beta-Alanine + CO2 | cytosol | 4.1.1.11, 4.1.1.15 | - | -
PANTS: Pantothenate synthase | Beta-Alanine + ATP + (R)-Pantoate => AMP + H+ + (R)-Pantothenate + Diphosphate | cytosol | 6.3.2.1 | k141_33_917 | -
PNTK: Pantothenate kinase | ATP + (R)-Pantothenate => D-4'-Phosphopantothenate + ADP + H+ | cytosol | 2.7.1.33 | k141_33_430 | -
PPNCL2: Phosphopantothenate-cysteine ligase | D-4'-Phosphopantothenate + CTP + L-Cysteine => N-((R)-4-Phosphopantothenoyl)-L-cysteine + CMP + H+ + Diphosphate | cytosol | 6.3.2.5 | k141_33_431 | -
PPCDC: Phosphopantothenoylcysteine decarboxylase | N-((R)-4-Phosphopantothenoyl)-L-cysteine + H+ => CO2 + Pantetheine 4'-phosphate | cytosol | 4.1.1.36 | k141_33_431 | -
PTPATi: Pantetheine-phosphate adenylyltransferase | ATP + H+ + Pantetheine 4'-phosphate => Dephospho-CoA + Diphosphate | cytosol | 2.7.7.3 | k141_33_157 or k141_33_661 | -
DPCOAK: Dephospho-CoA kinase | ATP + Dephospho-CoA => ADP + CoA + H+ | cytosol | 2.7.1.24 | k141_33_661 | -
ASPO5: L-aspartate oxidase | L-Aspartate + Fumarate => H+ + Iminoaspartate + Succinate | cytosol | 1.5.99 | - | -
QULNS: Quinolinate synthase | Dihydroxyacetone phosphate + Iminoaspartate => 2 H2O + Phosphate + Quinolinate | cytosol | 2.5.1.72 | - | -
NNDPR: Nicotinate-nucleotide diphosphorylase (carboxylating) | 2 H+ + 5-Phospho-alpha-D-ribose 1-diphosphate + Quinolinate => CO2 + Nicotinate D-ribonucleotide + Diphosphate | cytosol | 2.4.2.19 | - | -
DMBI: MNXR18583 | Reduced FMN + NADH + O2 <=> H+ + Barbiturate + 5,6-Dimethylbenzimidazole + D-Erythrose 4-phosphate + H2O + NAD+ | cytosol | - | - | -
E4PD: Erythrose 4-phosphate dehydrogenase | D-Erythrose 4-phosphate + H2O + NAD+ <=> 4-Phospho-D-erythronate + 2 H+ + NADH | cytosol | 1.2.1.72 | k141_33_1138 | -
PERD: Erythronate 4-phosphate (4per) dehydrogenase | 4-Phospho-D-erythronate + NAD+ <=> H+ + NADH + 2-Oxo-3-hydroxy-4-phosphobutanoate | cytosol | 1.1.1.290 | k141_33_1170 or k141_33_247 | -
MOHMT: 3-methyl-2-oxobutanoate hydroxymethyltransferase | 3-Methyl-2-oxobutanoate + H2O + 5,10-Methylenetetrahydrofolate => 2-Dehydropantoate + 5,6,7,8-Tetrahydrofolate | cytosol | 2.1.2.11 | - | -
DPR: 2-dehydropantoate 2-reductase | 2-Dehydropantoate + H+ + NADPH => NADP+ + (R)-Pantoate | cytosol | 1.1.1.169 | k141_20_87 or k141_20_88 or k141_33_454 | -
4HTHRK: 4-Hydroxy-L-threonine kinase | 4-Hydroxy-L-threonine + ATP => ADP + H+ + O-Phospho-4-hydroxy-L-threonine | cytosol | 2.7.1 | - | -
4HTHRS: 4-Hydroxy-L-threonine synthase | H2O + O-Phospho-4-hydroxy-L-threonine => 4-Hydroxy-L-threonine + Phosphate | cytosol | 4.2.3.1 | k141_33_961 | -